Glyoxylate and dicarboxylate metabolism in Campylobacter volucris LMG 24379
Subsystem of KBase model GCF_000816345.1, a genome-scale metabolic model of Campylobacter volucris LMG 24379. It holds 4 reactions and 4 genes.
The model file names no subsystems; reactions are grouped by the subsystem or pathway that their identifiers have in BiGG, VMH, KEGG or MetaCyc, so a group may be only a fragment of its pathway.

reaction | equation | compartment | EC | gene rule | PMID
hydrogen-peroxide:hydrogen-peroxide oxidoreductase | 2 H2O2 => 2 H2O + O2 | cytosol | 1.11.1.21, 1.11.1.6 | CVOL_RS01345 and CVOL_RS06925 | -
10-Formyltetrahydrofolate amidohydrolase | H2O + 10-Formyltetrahydrofolate => Formate + H+ + Tetrahydrofolate | cytosol | 3.5.1.10 | CVOL_RS04930 | -
Formate:NAD+ oxidoreductase | NAD + Formate => NADH + CO2 | cytosol | 1.17.1.9, 1.2.1.2 | - | -
2-Phosphoglycolate phosphohydrolase | H2O + 2-Phosphoglycolate => Phosphate + Glycolate | cytosol | 3.1.3.18 | CVOL_RS01885 | -